AGORA 1.03 Succinatimonas hippei YIT 12066: NAD metabolism
Organism: Succinatimonas hippei YIT 12066
11 reactions and 9 genes.

1. NAD Kinase (NADK), EC 2.7.1.23
   ATP + NAD+ => ADP + H+ + NADP+  (cytosol)
   Genes: 762983.3.peg.1791

2. NAD kinase (dTTP) (NADK2), EC 2.7.1.23
   dTTP + NAD+ => dTDP + H+ + NADP+  (cytosol)
   Genes: 762983.3.peg.1791

3. nicotinamidase (NNAM), EC 3.5.1.19
   H2O + Nicotinamide => Nicotinate + Ammonium  (cytosol)
   Genes: 762983.3.peg.370

4. NAPRTase (NAPRT), EC 2.4.2.11
   H+ + Nicotinate + 5-Phospho-alpha-D-ribose 1-diphosphate => Nicotinate D-ribonucleotide + Diphosphate  (cytosol)
   Genes: 762983.3.peg.78

5. Nicotinate-Nucleotide Adenylyltransferase (NNATr), EC 2.7.7.1, 2.7.7.18
   ATP + H+ + Nicotinate D-ribonucleotide => Deamino-NAD+ + Diphosphate  (cytosol)
   Genes: 762983.3.peg.169

6. NAD synthase (nh3) (NADS1), EC 6.3.1.5, 6.3.5.1
   ATP + Deamino-NAD+ + Ammonium => AMP + H+ + NAD+ + Diphosphate  (cytosol)
   Genes: 762983.3.peg.1811

7. NAD Synthase (Glutamine-Hydrolysing) (NADS2), EC 6.3.5.1
   ATP + Deamino-NAD+ + L-glutamine + H2O => AMP + L-glutamate(1-) + H+ + NAD+ + Diphosphate  (cytosol)
   Genes: 762983.3.peg.1811

8. Nicotinate D-Ribonucleotide Phosphohydrolase (NT5C), EC 3.1.3.-, 3.1.3.5
   H2O + Nicotinate D-ribonucleotide => Nicotinate D-ribonucleoside + phosphate  (cytosol)
   Genes: 762983.3.peg.400

9. Nicotinate-Nucleotide Diphosphorylase (Carboxylating) (NNDPR), EC 2.4.2.19
   2 H+ + 5-Phospho-alpha-D-ribose 1-diphosphate + quinolinate(2-) => CO2 + Nicotinate D-ribonucleotide + Diphosphate  (cytosol)
   Genes: 762983.3.peg.1669

10. NAD(P) transhydrogenase (B-specific) (THD1)
   NAD+ + NADPH <=> NADH + NADP+  (cytosol)
   Genes: 762983.3.peg.895 and 762983.3.peg.896

11. NAD(P) transhydrogenase (THD2), EC 1.6.1.1
   2 H+ [extracellular space] + NADH [cytosol] + NADP+ [cytosol] => 2 H+ [cytosol] + NAD+ [cytosol] + NADPH [cytosol]
   Genes: 762983.3.peg.895 and 762983.3.peg.896